Path2Models BMID000000142086: Arachidonic acid metabolism
Organism: Micavibrio aeruginosavorus EPB
2 reactions and 1 gene.
The model assigns no subsystems; reactions are grouped by the KEGG pathway of their KEGG reaction, so a group may be only a fragment of its pathway. Arrows are two-way because the pipeline did not curate directions.

1. Glutathione: 15-HPETE oxidoreductase (MNXR17089_i), EC 1.11.1.9
   15(S)-HPETE(1-) + 2 glutathione ⇌ glutathione disulfide(2-) + H2O + 15(S)-HETE(1-)  (intracellular)
   Genes: A11S_1902
   KEGG R07035

2. Glutathione: 5-HPETE oxidoreductase (MNXR60350_i), EC 1.11.1.9
   2 glutathione + 5(S)-HPTE ⇌ glutathione disulfide(2-) + H2O + 5-hydroxy-6E,8Z,11Z,14Z-icosatetraenoate  (intracellular)
   Genes: A11S_1902
   KEGG R07034